A KEGG organism pathway
Organism: Buttiauxella selenatireducens (Prokaryotes > Bacteria > Enterobacteria > Buttiauxella)
Genes are placed on KEGG's reference pathway by orthology. The organism may not use every step.
Only part of this genome's gene assignments is listed here. (part 4 of 8)

Reaction sequence 41:
3) 3-Deoxy-D-manno-octulosonate 8-phosphate <=> 3-Deoxy-D-manno-octulosonate. 3-Deoxy-D-manno-octulosonate 8-phosphate + H2O <=> 3-Deoxy-D-manno-octulosonate + Orthophosphate (R03350, EC 3.1.3.45). Catalysed by 3-deoxy-D-manno-octulosonate 8-phosphate phosphatase (KDO 8-P phosphatase): kdsC (RHD99_02370).
4) 3-Deoxy-D-manno-octulosonate <=> CMP-3-deoxy-D-manno-octulosonate. CTP + 3-Deoxy-D-manno-octulosonate <=> Diphosphate + CMP-3-deoxy-D-manno-octulosonate (R03351, EC 2.7.7.38). Catalysed by 3-deoxy-manno-octulosonate cytidylyltransferase (CMP-KDO synthetase): kdsB (RHD99_16460).

Reaction sequence 42 (genes listed for only part of it):
1) L-Histidine <=> Urocanate. L-Histidine <=> Urocanate + Ammonia (R01168, EC 4.3.1.3). Catalysed by histidine ammonia-lyase: hutH (RHD99_14455).
2) Urocanate <=> 4-Imidazolone-5-propanoate. 4-Imidazolone-5-propanoate <=> Urocanate + H2O (R02914, EC 4.2.1.49). Catalysed by urocanate hydratase: hutU (RHD99_14450).
3) 4-Imidazolone-5-propanoate <=> N-Formimino-L-glutamate. 4-Imidazolone-5-propanoate + H2O <=> N-Formimino-L-glutamate (R02288, EC 3.5.2.7). Catalysed by imidazolonepropionase: hutI (RHD99_14475).
4) N-Formimino-L-glutamate <=> N-Formyl-L-glutamate. Reaction R02286.
5) N-Formyl-L-glutamate <=> L-Glutamate. N-Formyl-L-glutamate + H2O <=> Formate + L-Glutamate (R00525, EC 3.5.1.68). Catalysed by N-formylglutamate deformylase: hutG (RHD99_14480).

Reaction sequence 43 (genes listed for only part of it):
1) L-Valine <=> 3-Methyl-2-oxobutanoic acid. Reaction R01214.
2) 3-Methyl-2-oxobutanoic acid <=> 2-Dehydropantoate. 5,10-Methylenetetrahydrofolate + 3-Methyl-2-oxobutanoic acid + H2O <=> Tetrahydrofolate + 2-Dehydropantoate (R01226, EC 2.1.2.11). Catalysed by 3-methyl-2-oxobutanoate hydroxymethyltransferase: panB (RHD99_19860).
3) 2-Dehydropantoate <=> (R)-Pantoate. (R)-Pantoate + NADP+ <=> 2-Dehydropantoate + NADPH + H+ (R02472, EC 1.1.1.169). Catalysed by 2-dehydropantoate 2-reductase: panE (RHD99_18975).
4) New starting compound: L-Aspartate <=> beta-Alanine. L-Aspartate <=> beta-Alanine + CO2 (R00489, EC 4.1.1.11, 4.1.1.15). Catalysed by aspartate 1-decarboxylase: panD (RHD99_19870); glutamate decarboxylase: RHD99_21915.
5) (R)-Pantoate + beta-Alanine <=> Pantothenate. ATP + (R)-Pantoate + beta-Alanine <=> AMP + Diphosphate + Pantothenate (R02473, EC 6.3.2.1). Catalysed by pantoate--beta-alanine ligase: panC (RHD99_19865).

Reaction sequence 44:
1) Sulfate <=> Adenylyl sulfate. ATP + Sulfate <=> Diphosphate + Adenylyl sulfate (R00529, EC 2.7.7.4). Catalysed by sulfate adenylyltransferase subunit 1: cysN (RHD99_04485); sulfate adenylyltransferase subunit 2: cysD (RHD99_04480).
2) Adenylyl sulfate <=> 3'-Phosphoadenylyl sulfate. ATP + Adenylyl sulfate <=> ADP + 3'-Phosphoadenylyl sulfate (R00509, EC 2.7.1.25). Catalysed by adenylylsulfate kinase: cysC (RHD99_04490).
3) 3'-Phosphoadenylyl sulfate <=> Sulfite. Thioredoxin + 3'-Phosphoadenylyl sulfate <=> Thioredoxin disulfide + Sulfite + Adenosine 3',5'-bisphosphate (R02021, EC 1.8.4.8). Catalysed by phosphoadenosine phosphosulfate reductase: cysH (RHD99_04420).
4) Sulfite <=> Hydrogen sulfide. Hydrogen sulfide + 3 NADP+ + 3 H2O <=> Sulfite + 3 NADPH + 3 H+ (R00858, EC 1.8.1.2). Catalysed by sulfite reductase (NADPH) flavoprotein alpha-component: cysJ (RHD99_04410); sulfite reductase (NADPH) hemoprotein beta-component: cysI (RHD99_04415).

Reaction sequence 45:
1) Glycine + Lipoylprotein <=> [Protein]-S8-aminomethyldihydrolipoyllysine + CO2 (R03425, EC 1.4.4.2). Catalysed by glycine cleavage system P protein (glycine dehydrogenase): gcvP (RHD99_03735).
2) [Protein]-S8-aminomethyldihydrolipoyllysine + Tetrahydrofolate <=> Dihydrolipoylprotein + 5,10-Methylenetetrahydrofolate + Ammonia (R04125, EC 2.1.2.10). Catalysed by glycine cleavage system T protein (aminomethyltransferase): gcvT (RHD99_03725).
3) Dihydrolipoylprotein <=> Lipoylprotein. Dihydrolipoylprotein + NAD+ <=> Lipoylprotein + NADH + H+ (R03815, EC 1.8.1.4). Catalysed by dihydrolipoyl dehydrogenase: lpdA.
4) From the substrate of step 2: Glycine + Tetrahydrofolate <=> Ammonia + 5,10-Methylenetetrahydrofolate. Glycine + Tetrahydrofolate + NAD+ <=> 5,10-Methylenetetrahydrofolate + Ammonia + CO2 + NADH + H+ (R01221, EC 1.4.1.27). Catalysed by glycine cleavage system P protein (glycine dehydrogenase): gcvP; dihydrolipoyl dehydrogenase: lpdA; glycine cleavage system T protein (aminomethyltransferase): gcvT; glycine cleavage system H protein: gcvH (RHD99_03730).

Reaction sequence 46:
1) D-Galactose <=> alpha-D-Galactose (R10619, EC 5.1.3.3). Catalysed by aldose 1-epimerase: galM (RHD99_07175).
2) alpha-D-Galactose <=> alpha-D-Galactose 1-phosphate. ATP + alpha-D-Galactose <=> ADP + alpha-D-Galactose 1-phosphate (R01092, EC 2.7.1.6). Catalysed by galactokinase: galK (RHD99_07180).
3) alpha-D-Galactose 1-phosphate + UDP-glucose <=> UDP-alpha-D-galactose + D-Glucose 1-phosphate. UDP-glucose + alpha-D-Galactose 1-phosphate <=> D-Glucose 1-phosphate + UDP-alpha-D-galactose (R00955, EC 2.7.7.12). Catalysed by UDPglucose--hexose-1-phosphate uridylyltransferase: galT (RHD99_07185).
4) UDP-alpha-D-galactose <=> UDP-glucose. UDP-glucose <=> UDP-alpha-D-galactose (R00291, EC 5.1.3.2). Catalysed by UDP-glucose 4-epimerase: galE (RHD99_07190), galE (RHD99_09390).

Reaction sequence 47:
1) Nitrate <=> Nitrite. Nitrite + Acceptor + H2O <=> Nitrate + Reduced acceptor (R00798, EC 1.7.99.-). Catalysed by nitrate reductase / nitrite oxidoreductase, beta subunit: narH (RHD99_13090); nitrate reductase gamma subunit: narI (RHD99_13080); nitrate reductase (cytochrome): napA (RHD99_06070); nitrate reductase (cytochrome), electron transfer subunit: napB (RHD99_06075). Alternatively: Nitrate + Hydroquinone <=> Nitrite + Quinone + H2O (R09497, EC 1.7.5.1). Catalysed by nitrate reductase / nitrite oxidoreductase, beta subunit: narH; nitrate reductase gamma subunit: narI. Alternatively: 2 Ferrocytochrome + Nitrate <=> 2 Ferricytochrome + Nitrite + H2O (R03071, EC 1.9.6.1). Catalysed by nitrate reductase (cytochrome): napA.
2) Nitrite <=> Ammonia. Ammonia + 3 NAD+ + 2 H2O <=> Nitrite + 3 NADH + 3 H+ (R00787, EC 1.7.1.15, 1.7.1.4). Catalysed by nitrite reductase [NAD(P)H]: nirB (RHD99_13140); nitrite reductase (NADH) large subunit: nirB (RHD99_01665); nitrite reductase (NADH) small subunit: nirD (RHD99_01660).

Reaction sequence 48:
1) 3-Methyl-2-oxobutanoic acid + Acetyl-CoA <=> alpha-Isopropylmalate. alpha-Isopropylmalate + CoA <=> Acetyl-CoA + 3-Methyl-2-oxobutanoic acid + H2O (R01213, EC 2.3.3.13). Catalysed by 2-isopropylmalate synthase: leuA (RHD99_20145).
2) alpha-Isopropylmalate => (2R,3S)-3-Isopropylmalate. alpha-Isopropylmalate <=> 2-Isopropylmaleate + H2O (R03968, EC 4.2.1.33). Catalysed by 3-isopropylmalate/(R)-2-methylmalate dehydratase large subunit: leuC (RHD99_20155); 3-isopropylmalate/(R)-2-methylmalate dehydratase small subunit: leuD (RHD99_20160). Then: (2R,3S)-3-Isopropylmalate <=> 2-Isopropylmaleate + H2O (R04001, EC 4.2.1.33). Catalysed by 3-isopropylmalate/(R)-2-methylmalate dehydratase large subunit: leuC; 3-isopropylmalate/(R)-2-methylmalate dehydratase small subunit: leuD.
3) (2R,3S)-3-Isopropylmalate <=> 4-Methyl-2-oxopentanoate. (2R,3S)-3-Isopropylmalate + NAD+ <=> (2S)-2-Isopropyl-3-oxosuccinate + NADH + H+ (R04426, EC 1.1.1.85). Catalysed by 3-isopropylmalate dehydrogenase: leuB (RHD99_20150). Then: 4-Methyl-2-oxopentanoate + CO2 <=> (2S)-2-Isopropyl-3-oxosuccinate (R01652). Non-enzymatic.

Reaction sequence 49:
1) Pyruvate + Thiamin diphosphate => 2-(alpha-Hydroxyethyl)thiamine diphosphate. Pyruvate + Thiamin diphosphate <=> 2-(alpha-Hydroxyethyl)thiamine diphosphate + CO2 (R00014, EC 1.2.4.1, 2.2.1.6). Catalysed by pyruvate dehydrogenase E1 component: aceE (RHD99_19950); acetolactate synthase I/II/III large subunit: ilvB, ilvI, ilvG; acetolactate synthase I/III small subunit: ilvN; acetolactate synthase II small subunit: ilvM.
2) 2-(alpha-Hydroxyethyl)thiamine diphosphate + Enzyme N6-(lipoyl)lysine <=> [Dihydrolipoyllysine-residue acetyltransferase] S-acetyldihydrolipoyllysine + Thiamin diphosphate (R03270, EC 1.2.4.1). Catalysed by pyruvate dehydrogenase E1 component: aceE.
3) [Dihydrolipoyllysine-residue acetyltransferase] S-acetyldihydrolipoyllysine => Acetyl-CoA + Enzyme N6-(dihydrolipoyl)lysine. Acetyl-CoA + Enzyme N6-(dihydrolipoyl)lysine <=> CoA + [Dihydrolipoyllysine-residue acetyltransferase] S-acetyldihydrolipoyllysine (R02569, EC 2.3.1.12). Catalysed by pyruvate dehydrogenase E2 component (dihydrolipoyllysine-residue acetyltransferase): aceF (RHD99_19945).
- Alternative to steps 1-3: Pyruvate <=> Acetyl-CoA. Pyruvate + CoA + NAD+ <=> Acetyl-CoA + CO2 + NADH + H+ (R00209, EC 1.2.1.104). Catalysed by pyruvate dehydrogenase E1 component: aceE; dihydrolipoyl dehydrogenase: lpdA; pyruvate dehydrogenase E2 component (dihydrolipoyllysine-residue acetyltransferase): aceF. Alternatively: 2 Reduced ferredoxin + Acetyl-CoA + CO2 + 2 H+ <=> 2 Oxidized ferredoxin + Pyruvate + CoA (R01196, EC 1.2.7.1). Catalysed by pyruvate-ferredoxin/flavodoxin oxidoreductase: nifJ (RHD99_12305). Alternatively: Pyruvate + CoA + Oxidized flavodoxin <=> Acetyl-CoA + CO2 + Reduced flavodoxin (R10866, EC 1.2.8.1). Catalysed by pyruvate-ferredoxin/flavodoxin oxidoreductase: nifJ.
4) Enzyme N6-(dihydrolipoyl)lysine <=> Enzyme N6-(lipoyl)lysine. Reaction R07618 (lpdA), as in step 6 of reaction sequence 4.

Reaction sequence 50:
1) D-Glucose 1-phosphate <=> dTDP-glucose. dTTP + D-Glucose 1-phosphate <=> Diphosphate + dTDP-glucose (R02328, EC 2.7.7.24). Catalysed by glucose-1-phosphate thymidylyltransferase: rfbA (RHD99_08065).
2) dTDP-glucose <=> dTDP-4-oxo-6-deoxy-D-glucose. dTDP-glucose <=> dTDP-4-oxo-6-deoxy-D-glucose + H2O (R06513, EC 4.2.1.46). Catalysed by dTDP-glucose 4,6-dehydratase: rfbB (RHD99_08055).
3) dTDP-4-oxo-6-deoxy-D-glucose <=> dTDP-4-dehydro-beta-L-rhamnose (R06514, EC 5.1.3.13). Catalysed by dTDP-4-dehydrorhamnose 3,5-epimerase: rfbC (RHD99_02890).
4) dTDP-4-dehydro-beta-L-rhamnose <=> dTDP-L-rhamnose. dTDP-L-rhamnose + NADP+ <=> dTDP-4-dehydro-beta-L-rhamnose + NADPH + H+ (R02777, EC 1.1.1.133). Catalysed by dTDP-4-dehydrorhamnose reductase: rfbD (RHD99_08060).

Reaction sequence 51 (genes listed for only part of it):
1) D-Glucose 1-phosphate <=> UDP-glucose. UTP + D-Glucose 1-phosphate <=> Diphosphate + UDP-glucose (R00289, EC 2.7.7.9). Catalysed by UTP--glucose-1-phosphate uridylyltransferase: galF (RHD99_08050), galU (RHD99_13045).
2) UDP-glucose <=> Amylose. Reaction R00292.
3) From the substrate of step 1: D-Glucose 1-phosphate <=> ADP-glucose. ATP + D-Glucose 1-phosphate <=> Diphosphate + ADP-glucose (R00948, EC 2.7.7.27). Catalysed by glucose-1-phosphate adenylyltransferase: glgC (RHD99_01410).
4) ADP-glucose <=> Amylose. ADP-glucose + Amylose <=> ADP + Amylose (R02421, EC 2.4.1.21). Catalysed by starch synthase: glgA (RHD99_01415).
5) Amylose <=> Starch (R02110, EC 2.4.1.18). Catalysed by 1,4-alpha-glucan branching enzyme: glgB (RHD99_01400).

Reaction sequence 52 (genes listed for only part of it):
1) L-Arginine <=> N2-Succinyl-L-arginine. Succinyl-CoA + L-Arginine <=> CoA + N2-Succinyl-L-arginine (R00832, EC 2.3.1.109). Catalysed by arginine N-succinyltransferase: astA (RHD99_14505).
2) N2-Succinyl-L-arginine <=> N2-Succinyl-L-ornithine. N2-Succinyl-L-arginine + 2 H2O <=> N2-Succinyl-L-ornithine + CO2 + 2 Ammonia (R04189, EC 3.5.3.23). Catalysed by succinylarginine dihydrolase: astB (RHD99_14495).
3) N2-Succinyl-L-ornithine <=> N-Succinyl-L-glutamate 5-semialdehyde. Reaction R04217.
4) N-Succinyl-L-glutamate 5-semialdehyde <=> N-Succinyl-L-glutamate. N-Succinyl-L-glutamate 5-semialdehyde + NAD+ + H2O <=> N-Succinyl-L-glutamate + NADH + H+ (R05049, EC 1.2.1.71). Catalysed by succinylglutamic semialdehyde dehydrogenase: astD (RHD99_14500).
5) N-Succinyl-L-glutamate <=> L-Glutamate. N-Succinyl-L-glutamate + H2O <=> L-Glutamate + Succinate (R00411, EC 3.5.1.96). Catalysed by succinylglutamate desuccinylase: astE (RHD99_14490).

Reaction sequence 53:
1) Octanoyl-[acp] <=> [Lipoyl-carrier protein E2]-N6-octanoyl-L-lysine. Octanoyl-[acp] + Lipoyl-carrier protein E2 <=> [Lipoyl-carrier protein E2]-N6-octanoyl-L-lysine + Acyl-carrier protein (R12427, EC 2.3.1.181). Catalysed by lipoyl(octanoyl) transferase: lipB (RHD99_17780).
2) [Lipoyl-carrier protein E2]-N6-octanoyl-L-lysine <=> Enzyme N6-(dihydrolipoyl)lysine. [Lipoyl-carrier protein E2]-N6-octanoyl-L-lysine + [Fe-S] cluster scaffold protein carrying a [4Fe-4S]2+ cluster + 2 S-Adenosyl-L-methionine + 2 Reduced [2Fe-2S] ferredoxin + 8 H+ <=> Enzyme N6-(dihydrolipoyl)lysine + [Fe-S] cluster scaffold protein + 2 Hydrogen sulfide + 4 Fe2+ + 2 L-Methionine + 2 5'-Deoxyadenosine + 2 Oxidized [2Fe-2S] ferredoxin (R12423, EC 2.8.1.8). Catalysed by lipoyl synthase: lipA (RHD99_17790).
3) From the substrate of step 1: Octanoyl-[acp] <=> [Glycine cleavage system H]-N6-octanoyl-L-lysine. Octanoyl-[acp] + Glycine cleavage system H <=> [Glycine cleavage system H]-N6-octanoyl-L-lysine + Acyl-carrier protein (R12428, EC 2.3.1.181). Catalysed by lipoyl(octanoyl) transferase: lipB.
4) [Glycine cleavage system H]-N6-octanoyl-L-lysine <=> Dihydrolipoylprotein. [Glycine cleavage system H]-N6-octanoyl-L-lysine + [Fe-S] cluster scaffold protein carrying a [4Fe-4S]2+ cluster + 2 S-Adenosyl-L-methionine + 2 Reduced [2Fe-2S] ferredoxin + 8 H+ <=> Dihydrolipoylprotein + [Fe-S] cluster scaffold protein + 2 Hydrogen sulfide + 4 Fe2+ + 2 L-Methionine + 2 5'-Deoxyadenosine + 2 Oxidized [2Fe-2S] ferredoxin (R12424, EC 2.8.1.8). Catalysed by lipoyl synthase: lipA.

Reaction sequence 54:
1) 5-(2-Hydroxyethyl)-4-methylthiazole <=> 4-Methyl-5-(2-phosphooxyethyl)thiazole. ATP + 5-(2-Hydroxyethyl)-4-methylthiazole <=> ADP + 4-Methyl-5-(2-phosphooxyethyl)thiazole (R04448, EC 2.7.1.50). Catalysed by hydroxyethylthiazole kinase: thiM (RHD99_07815).
2) New starting compound: 4-Amino-5-hydroxymethyl-2-methylpyrimidine <=> 4-Amino-2-methyl-5-(phosphooxymethyl)pyrimidine. ATP + 4-Amino-5-hydroxymethyl-2-methylpyrimidine <=> ADP + 4-Amino-2-methyl-5-(phosphooxymethyl)pyrimidine (R03471, EC 2.7.1.49). Catalysed by hydroxymethylpyrimidine/phosphomethylpyrimidine kinase: thiD.
3) 4-Amino-2-methyl-5-(phosphooxymethyl)pyrimidine <=> 4-Amino-5-hydroxymethyl-2-methylpyrimidine diphosphate. Reaction R04509 (thiD), as in step 7 of reaction sequence 23.
4) 4-Amino-5-hydroxymethyl-2-methylpyrimidine diphosphate + 4-Methyl-5-(2-phosphooxyethyl)thiazole <=> Thiamin monophosphate. 4-Amino-5-hydroxymethyl-2-methylpyrimidine diphosphate + 4-Methyl-5-(2-phosphooxyethyl)thiazole <=> Diphosphate + Thiamin monophosphate (R03223, EC 2.5.1.3). Catalysed by thiamine-phosphate pyrophosphorylase: thiE.

Reaction sequence 55:
1) 3-Phospho-D-glycerate <=> 3-Phosphonooxypyruvate. 3-Phospho-D-glycerate + NAD+ <=> 3-Phosphonooxypyruvate + NADH + H+ (R01513, EC 1.1.1.95). Catalysed by D-3-phosphoglycerate dehydrogenase / 2-oxoglutarate reductase: serA (RHD99_03680).
2) 3-Phosphonooxypyruvate <=> O-Phospho-L-serine. O-Phospho-L-serine + 2-Oxoglutarate <=> 3-Phosphonooxypyruvate + L-Glutamate (R04173, EC 2.6.1.52). Catalysed by phosphoserine aminotransferase: serC.
3) O-Phospho-L-serine <=> L-Serine. O-Phospho-L-serine + H2O <=> L-Serine + Orthophosphate (R00582, EC 3.1.3.3). Catalysed by phosphoserine phosphatase: serB (RHD99_03060).

Reaction sequence 56:
1) Chorismate <=> Prephenate (R01715, EC 5.4.99.5). Catalysed by chorismate mutase / prephenate dehydratase: pheA (RHD99_05175); chorismate mutase / prephenate dehydrogenase: tyrA (RHD99_05165).
2) Prephenate <=> Phenylpyruvate. Prephenate <=> Phenylpyruvate + H2O + CO2 (R01373, EC 4.2.1.51). Catalysed by chorismate mutase / prephenate dehydratase: pheA.
3) Phenylpyruvate <=> L-Phenylalanine. L-Phenylalanine + 2-Oxoglutarate <=> Phenylpyruvate + L-Glutamate (R00694, EC 2.6.1.57, 2.6.1.9). Catalysed by histidinol-phosphate aminotransferase: hisC; aromatic-amino-acid transaminase: tyrB (RHD99_22220).

Reaction sequence 57:
1) Chorismate <=> Prephenate. Reaction R01715 (pheA, tyrA), as in step 1 of reaction sequence 56.
2) Prephenate <=> 3-(4-Hydroxyphenyl)pyruvate. Prephenate + NAD+ <=> 3-(4-Hydroxyphenyl)pyruvate + CO2 + NADH + H+ (R01728, EC 1.3.1.12). Catalysed by chorismate mutase / prephenate dehydrogenase: tyrA.
3) 3-(4-Hydroxyphenyl)pyruvate <=> L-Tyrosine. L-Tyrosine + 2-Oxoglutarate <=> 3-(4-Hydroxyphenyl)pyruvate + L-Glutamate (R00734, EC 2.6.1.57, 2.6.1.9). Catalysed by histidinol-phosphate aminotransferase: hisC; aromatic-amino-acid transaminase: tyrB.

Reaction sequence 58 (genes listed for only part of it):
1) Putrescine <=> gamma-L-Glutamylputrescine. Reaction R07414.
2) gamma-L-Glutamylputrescine <=> gamma-Glutamyl-gamma-aminobutyraldehyde. Reaction R07415.
3) gamma-Glutamyl-gamma-aminobutyraldehyde <=> 4-(L-gamma-Glutamylamino)butanoate. gamma-Glutamyl-gamma-aminobutyraldehyde + NAD+ + H2O <=> 4-(L-gamma-Glutamylamino)butanoate + NADH + H+ (R07417, EC 1.2.1.99). Catalysed by 4-(gamma-glutamylamino)butanal dehydrogenase: puuC (RHD99_09160). Alternatively: gamma-Glutamyl-gamma-aminobutyraldehyde + NADP+ + H2O <=> 4-(L-gamma-Glutamylamino)butanoate + NADPH + H+ (R07418, EC 1.2.1.99). Catalysed by 4-(gamma-glutamylamino)butanal dehydrogenase: puuC.
4) 4-(L-gamma-Glutamylamino)butanoate <=> 4-Aminobutanoate. 4-(L-gamma-Glutamylamino)butanoate + H2O <=> 4-Aminobutanoate + L-Glutamate (R07419, EC 3.5.1.94). Catalysed by gamma-glutamyl-gamma-aminobutyrate hydrolase: puuD (RHD99_09170).

Reaction sequence 59 (genes listed for only part of it):
1) beta-D-Glucose 6-phosphate <=> D-Glucono-1,5-lactone 6-phosphate. beta-D-Glucose 6-phosphate + NADP+ <=> D-Glucono-1,5-lactone 6-phosphate + NADPH + H+ (R02736, EC 1.1.1.363, 1.1.1.49). Catalysed by glucose-6-phosphate 1-dehydrogenase: zwf (RHD99_09900).
2) D-Glucono-1,5-lactone 6-phosphate <=> 6-Phospho-D-gluconate. Reaction R02035.
3) 6-Phospho-D-gluconate <=> 2-Dehydro-3-deoxy-6-phospho-D-gluconate. 6-Phospho-D-gluconate <=> 2-Dehydro-3-deoxy-6-phospho-D-gluconate + H2O (R02036, EC 4.2.1.12). Catalysed by phosphogluconate dehydratase: edd (RHD99_09905).
4) 2-Dehydro-3-deoxy-6-phospho-D-gluconate <=> D-Glyceraldehyde 3-phosphate + Pyruvate (R05605, EC 4.1.2.14). Catalysed by 2-dehydro-3-deoxyphosphogluconate aldolase / (4S)-4-hydroxy-2-oxoglutarate aldolase: kdgA (RHD99_09910).

Reaction sequence 60:
1) L-Glutamate <=> L-Glutamyl 5-phosphate. ATP + L-Glutamate <=> ADP + L-Glutamyl 5-phosphate (R00239, EC 2.7.2.11). Catalysed by glutamate 5-kinase: proB (RHD99_19335).
2) L-Glutamyl 5-phosphate <=> L-Glutamate 5-semialdehyde. L-Glutamate 5-semialdehyde + Orthophosphate + NADP+ <=> L-Glutamyl 5-phosphate + NADPH + H+ (R03313, EC 1.2.1.41). Catalysed by glutamate-5-semialdehyde dehydrogenase: proA (RHD99_19330).
3) L-Glutamate 5-semialdehyde <=> (S)-1-Pyrroline-5-carboxylate. L-Glutamate 5-semialdehyde <=> (S)-1-Pyrroline-5-carboxylate + H2O (R03314). Non-enzymatic.
4) (S)-1-Pyrroline-5-carboxylate <=> L-Proline. L-Proline + NADP+ <=> (S)-1-Pyrroline-5-carboxylate + NADPH + H+ (R01251, EC 1.5.1.2). Catalysed by pyrroline-5-carboxylate reductase: proC (RHD99_19225).

Reaction sequence 61 (genes listed for only part of it):
1) Ascorbate <=> L-Ascorbate 6-phosphate. Protein N(pi)-phospho-L-histidine + Ascorbate <=> Protein histidine + L-Ascorbate 6-phosphate (R07671, EC 2.7.1.194). Catalysed by ascorbate PTS system EIIC component: RHD99_23885.
2) L-Ascorbate 6-phosphate <=> 3-Dehydro-L-gulonate 6-phosphate. L-Ascorbate 6-phosphate + H2O <=> 3-Dehydro-L-gulonate 6-phosphate (R07677, EC 3.1.1.-). Catalysed by L-ascorbate 6-phosphate lactonase: ulaG (RHD99_21380).
3) 3-Dehydro-L-gulonate 6-phosphate <=> L-Xylulose 5-phosphate. 3-Dehydro-L-gulonate 6-phosphate + H+ <=> L-Xylulose 5-phosphate + CO2 (R07125, EC 4.1.1.85). Catalysed by 3-dehydro-L-gulonate-6-phosphate decarboxylase: RHD99_21360.
4) L-Xylulose 5-phosphate <=> L-Ribulose 5-phosphate. Reaction R03244.
5) L-Ribulose 5-phosphate <=> D-Xylulose 5-phosphate. Reaction R05850.

Reaction sequence 62 (genes listed for only part of it):
1) UDP-glucose <=> UDP-glucuronate. Reaction R00286.
2) UDP-glucuronate <=> UDP-L-Ara4O. Reaction R07658.
3) UDP-L-Ara4O <=> UDP-L-Ara4N. UDP-L-Ara4O + L-Glutamate <=> UDP-L-Ara4N + 2-Oxoglutarate (R07659, EC 2.6.1.87). Catalysed by UDP-4-amino-4-deoxy-L-arabinose-oxoglutarate aminotransferase: arnB (RHD99_16095).
4) UDP-L-Ara4N <=> UDP-L-Ara4FN. Reaction R07660.
5) UDP-L-Ara4FN <=> Undecaprenyl phosphate alpha-L-Ara4FN. UDP-L-Ara4FN + di-trans,poly-cis-Undecaprenyl phosphate <=> Undecaprenyl phosphate alpha-L-Ara4FN + UDP (R07661, EC 2.4.2.53). Catalysed by undecaprenyl-phosphate 4-deoxy-4-formamido-L-arabinose transferase: arnC (RHD99_16090).
6) Undecaprenyl phosphate alpha-L-Ara4FN <=> Undecaprenyl phosphate alpha-L-Ara4N. Undecaprenyl phosphate alpha-L-Ara4FN + H2O <=> Undecaprenyl phosphate alpha-L-Ara4N + Formate (R07662, EC 3.5.1.-). Catalysed by undecaprenyl phosphate-alpha-L-ara4FN deformylase: arnD (RHD99_16080).

Reaction sequence 63 (genes listed for only part of it):
1) Catechol <=> cis,cis-Muconate. Catechol + Oxygen <=> cis,cis-Muconate (R00817, EC 1.13.11.1). Catalysed by catechol 1,2-dioxygenase: catA (RHD99_06455).
2) cis,cis-Muconate <=> (S)-5-Oxo-2,5-dihydrofuran-2-acetate. Reaction R06989.
3) (S)-5-Oxo-2,5-dihydrofuran-2-acetate <=> 2-Oxo-2,3-dihydrofuran-5-acetate (R06990, EC 5.3.3.4). Catalysed by muconolactone D-isomerase: catC (RHD99_11455).
4) 2-Oxo-2,3-dihydrofuran-5-acetate <=> 3-Oxoadipate. 2-Oxo-2,3-dihydrofuran-5-acetate + H2O <=> 3-Oxoadipate (R02991, EC 3.1.1.24). Catalysed by 3-oxoadipate enol-lactonase: pcaD (RHD99_12635).

Reaction sequence 64:
1) Carbamoyl phosphate + L-Ornithine <=> L-Citrulline. Carbamoyl phosphate + L-Ornithine <=> Orthophosphate + L-Citrulline (R01398, EC 2.1.3.3). Catalysed by ornithine carbamoyltransferase: argF (RHD99_02680).
2) L-Citrulline + L-Aspartate <=> N-(L-Arginino)succinate. ATP + L-Citrulline + L-Aspartate <=> AMP + Diphosphate + N-(L-Arginino)succinate (R01954, EC 6.3.4.5). Catalysed by argininosuccinate synthase: RHD99_23160.
3) N-(L-Arginino)succinate <=> L-Arginine + Fumarate. N-(L-Arginino)succinate <=> Fumarate + L-Arginine (R01086, EC 4.3.2.1). Catalysed by argininosuccinate lyase: argH (RHD99_23155).

Reaction sequence 65:
1) D-Fructose 6-phosphate <=> D-Mannose 6-phosphate. D-Mannose 6-phosphate <=> D-Fructose 6-phosphate (R00772, EC 5.3.1.8). Catalysed by mannose-6-phosphate isomerase: manA (RHD99_12765).
2) D-Mannose 6-phosphate <=> D-Mannose 1-phosphate (R01818, EC 5.4.2.8). Catalysed by phosphomannomutase: cpsG (RHD99_08020).
3) D-Mannose 1-phosphate <=> GDP-mannose. GTP + D-Mannose 1-phosphate <=> Diphosphate + GDP-mannose (R00885, EC 2.7.7.13). Catalysed by mannose-1-phosphate guanylyltransferase: cpsB (RHD99_08015).

Reaction sequence 66:
1) L-Serine <=> O-Acetyl-L-serine. L-Serine + Acetyl-CoA <=> O-Acetyl-L-serine + CoA (R00586, EC 2.3.1.30). Catalysed by serine O-acetyltransferase: cysE (RHD99_23375).
2) O-Acetyl-L-serine + Hydrogen sulfide <=> L-Cysteine. O-Acetyl-L-serine + Hydrogen sulfide <=> L-Cysteine + Acetate (R00897, EC 2.5.1.47). Catalysed by cysteine synthase: RHD99_18865.

Reaction sequence 67:
1) L-Glutamate <=> gamma-L-Glutamyl-L-cysteine. ATP + L-Glutamate + L-Cysteine <=> ADP + Orthophosphate + gamma-L-Glutamyl-L-cysteine (R00894, EC 6.3.2.2). Catalysed by glutamate---cysteine ligase: gshA (RHD99_04625).
2) gamma-L-Glutamyl-L-cysteine <=> Glutathione. ATP + gamma-L-Glutamyl-L-cysteine + Glycine <=> ADP + Orthophosphate + Glutathione (R00497, EC 6.3.2.3). Catalysed by glutathione synthase: gshB (RHD99_03520).

Reaction sequence 68:
1) Acetyl-CoA <=> Acetyl phosphate. Acetyl-CoA + Orthophosphate <=> CoA + Acetyl phosphate (R00230, EC 2.3.1.8). Catalysed by phosphotransacetylase: pta (RHD99_14185); phosphate acetyltransferase: pta (RHD99_06845).
2) Acetyl phosphate <=> Acetate. ATP + Acetate <=> ADP + Acetyl phosphate (R00315, EC 2.7.2.1). Catalysed by acetate kinase: ackA (RHD99_06850).

Reaction sequence 69 (genes listed for only part of it):
1) Phosphatidate <=> CDP-diacylglycerol. Reaction R01799.
2) CDP-diacylglycerol <=> Phosphatidylserine. CDP-diacylglycerol + L-Serine <=> CMP + Phosphatidylserine (R01800, EC 2.7.8.8). Catalysed by CDP-diacylglycerol---serine O-phosphatidyltransferase: pssA (RHD99_05245).
3) Phosphatidylserine <=> Phosphatidylethanolamine. Phosphatidylserine <=> Phosphatidylethanolamine + CO2 (R02055, EC 4.1.1.65). Catalysed by phosphatidylserine decarboxylase: asd (RHD99_21510).

Reaction sequence 70:
1) Starch <=> D-Glucose 1-phosphate. Starch + Orthophosphate <=> Amylose + D-Glucose 1-phosphate (R02111, EC 2.4.1.1). Catalysed by glycogen phosphorylase: glgP (RHD99_01420), malP (RHD99_01450); 4-alpha-glucanotransferase: malQ (RHD99_01455); glycogen debranching enzyme: glgX (RHD99_01405).
2) D-Glucose 1-phosphate <=> D-Glucose 6-phosphate (R08639, EC 5.4.2.2). Catalysed by phosphoglucomutase: pgm (RHD99_17550).

Reaction sequence 71:
1) L-Proline <=> (S)-1-Pyrroline-5-carboxylate. L-Proline + Quinone <=> (S)-1-Pyrroline-5-carboxylate + Hydroquinone (R01253, EC 1.5.5.2). Catalysed by RHH-type transcriptional regulator, proline utilization regulon repressor / proline dehydrogenase / delta 1-pyrroline-5-carboxylate dehydrogenase: putA (RHD99_15745).
2) (S)-1-Pyrroline-5-carboxylate <=> L-Glutamate 5-semialdehyde. L-Glutamate 5-semialdehyde <=> (S)-1-Pyrroline-5-carboxylate + H2O (R03314). Non-enzymatic.
3) L-Glutamate 5-semialdehyde <=> L-Glutamate. L-Glutamate 5-semialdehyde + NADP+ + H2O <=> L-Glutamate + NADPH + H+ (R13148, EC 1.2.1.88). Catalysed by RHH-type transcriptional regulator, proline utilization regulon repressor / proline dehydrogenase / delta 1-pyrroline-5-carboxylate dehydrogenase: putA.

Reaction sequence 72 (genes listed for only part of it):
1) beta-D-Glucose 6-phosphate <=> D-Glucono-1,5-lactone 6-phosphate. Reaction R02736 (zwf), as in step 1 of reaction sequence 59. Alternatively: beta-D-Glucose 6-phosphate + NAD+ <=> D-Glucono-1,5-lactone 6-phosphate + NADH + H+ (R10907, EC 1.1.1.363). Catalysed by glucose-6-phosphate 1-dehydrogenase: zwf.
2) D-Glucono-1,5-lactone 6-phosphate <=> 6-Phospho-D-gluconate. Reaction R02035.
3) 6-Phospho-D-gluconate <=> D-Ribulose 5-phosphate. 6-Phospho-D-gluconate + NADP+ <=> D-Ribulose 5-phosphate + CO2 + NADPH + H+ (R01528, EC 1.1.1.44). Catalysed by 6-phosphogluconate dehydrogenase: gndA (RHD99_08095). Alternatively: 6-Phospho-D-gluconate + NAD+ <=> D-Ribulose 5-phosphate + CO2 + NADH + H+ (R10221, EC 1.1.1.343). Catalysed by 6-phosphogluconate dehydrogenase: gndA.
4) D-Ribulose 5-phosphate <=> D-Xylulose 5-phosphate. Reaction R01529 (rpe), as in step 4 of reaction sequence 33.
5) From the product of step 3: D-Ribulose 5-phosphate <=> D-Ribose 5-phosphate. Reaction R01056 (rpiA), as in step 5 of reaction sequence 33.
6) D-Ribose 5-phosphate + D-Xylulose 5-phosphate <=> Sedoheptulose 7-phosphate + D-Glyceraldehyde 3-phosphate. Reaction R01641 (tkt), as in step 3 of reaction sequence 33.
7) Sedoheptulose 7-phosphate + D-Glyceraldehyde 3-phosphate <=> D-Erythrose 4-phosphate + D-Fructose 6-phosphate. Reaction R08575 (tal), as in step 2 of reaction sequence 33.
8) D-Erythrose 4-phosphate + D-Xylulose 5-phosphate <=> D-Fructose 6-phosphate + D-Glyceraldehyde 3-phosphate. Reaction R01067 (tkt), as in step 1 of reaction sequence 33.
9) D-Fructose 6-phosphate <=> alpha-D-Glucose 6-phosphate. Reaction R13199 (pgi), as in step 2 of reaction sequence 8.
10) alpha-D-Glucose 6-phosphate <=> beta-D-Glucose 6-phosphate (R02739, EC 5.3.1.9). Catalysed by glucose-6-phosphate isomerase: pgi.

Reaction sequence 73 (genes listed for only part of it):
1) Acetyl-CoA <=> Pyruvate. Reaction R01196 (nifJ), as in the alternative to steps 1-3 of reaction sequence 49. Alternatively: Reaction R10866 (nifJ), as in the alternative to steps 1-3 of reaction sequence 49.
2) Pyruvate <=> Phosphoenolpyruvate. ATP + Pyruvate + H2O <=> AMP + Phosphoenolpyruvate + Orthophosphate (R00199, EC 2.7.9.2). Catalysed by pyruvate, water dikinase: ppsA (RHD99_14250).
3) Phosphoenolpyruvate <=> Oxaloacetate. Orthophosphate + Oxaloacetate <=> H2O + Phosphoenolpyruvate + CO2 (R00345, EC 4.1.1.31). Catalysed by phosphoenolpyruvate carboxylase: ppc (RHD99_23180).
4) Oxaloacetate <=> (S)-Malate. Reaction R00342 (mdh), as in step 10 of reaction sequence 4.
5) (S)-Malate <=> Fumarate. Reaction R01082 (fumD, fumC), as in step 9 of reaction sequence 4.
6) Fumarate <=> Succinate. Reaction R02164 (sdhA, sdhC, sdhD, frdA, RHD99_21530, frdC, frdD), as in step 8 of reaction sequence 4.
7) Succinate <=> Succinyl-CoA. Reaction R00405 (sucD, sucC), as in step 7 of reaction sequence 4.
8) Succinyl-CoA <=> 2-Oxoglutarate. Reaction R01197.
9) 2-Oxoglutarate <=> Isocitrate. Reaction R00267 (icd), as in step 3 of reaction sequence 4.
10) Isocitrate <=> cis-Aconitate. Reaction R01900 (acnB, acnA), as in step 2 of reaction sequence 4.
11) cis-Aconitate <=> Citrate. Reaction R01325 (acnB, acnA), as in step 2 of reaction sequence 4.
12) Citrate <=> (3S)-Citryl-CoA. Reaction R01322.
13) (3S)-Citryl-CoA <=> Oxaloacetate + Acetyl-CoA. Reaction R00354.

The pathway described above: Metabolic pathways - Buttiauxella selenatireducens
KEGG pathway bsel01100
